Glycerophospholipid metabolism in Pseudomonas aeruginosa UCBPP-PA14
Subsystem of Pseudomonas aeruginosa PA14 (Biobuilder-ai/coculture_Bmeg_Paer), a genome-scale metabolic model of Pseudomonas aeruginosa UCBPP-PA14. It holds 139 reactions and 25 genes.
The model file names no subsystems; reactions are grouped by the subsystem or pathway that their identifiers have in BiGG, VMH, KEGG or MetaCyc, so a group may be only a fragment of its pathway.

1. Acyl-(acyl carrier protein):phosphate acyltransferase (C12:0) (ACPPAT120), EC 2.3.1.15
   Dodecanoyl-ACP (n-C12:0ACP) + H+ + Phosphate => Acyl carrier protein + Dodecanoly-phosphate (n-C12:0)  (cytosol)
   Genes: PA14_25670 and PA14_25640

2. Acyl-phosphate:glycerol-3-phosphate acyltransferase (C12:0) (APG3PAT120), EC 2.3.1.15
   Dodecanoly-phosphate (n-C12:0) + Glycerol 3-phosphate => 1-dodecanoyl-sn-glycerol 3-phosphate + H+ + Phosphate  (cytosol)
   Genes: PA14_07580

3. 1-tetradecanoyl-sn-glycerol 3-phosphate O-acyltransferase (n-C12:0) (AGPAT120), EC 2.3.1.51
   1-dodecanoyl-sn-glycerol 3-phosphate + Dodecanoyl-ACP (n-C12:0ACP) => Acyl carrier protein + 1,2-didodecanoyl-sn-glycerol 3-phosphate  (cytosol)
   Genes: PA14_00060 or PA14_56570

4. CDP-diacylglycerol synthetase (n-C12:0) (DASYN120), EC 2.7.7.41
   CTP + H+ + 1,2-didodecanoyl-sn-glycerol 3-phosphate => CDP-1,2-didodecanoylglycerol + Diphosphate  (cytosol)
   Genes: PA14_17120

5. Phosphatidylglycerol synthase (n-C12:0) (PGSA120), EC 2.7.8.5
   CDP-1,2-didodecanoylglycerol + Glycerol 3-phosphate => CMP + H+ + Phosphatidylglycerophosphate (didodecanoyl, n-C12:0)  (cytosol)
   Genes: PA14_30670

6. Phosphatidylglycerol phosphate phosphatase (n-C14:0) (PGPP120), EC 3.1.3.27
   H2O + Phosphatidylglycerophosphate (didodecanoyl, n-C12:0) => Phosphatidylglycerol (didodecanoyl, n-C12:0) + Phosphate  (cytosol)
   Genes: PA14_11470

7. Phosphatidylserine syntase (n-C12:0) (PSSA120), EC 2.7.8.8
   CDP-1,2-didodecanoylglycerol + L-Serine => CMP + H+ + Phosphatidylserine (didodecanoyl, n-C12:0)  (cytosol)
   Genes: PA14_62120

8. Phosphatidylserine decarboxylase (n-C12:0) (PSD120), EC 4.1.1.65
   H+ + Phosphatidylserine (didodecanoyl, n-C12:0) => CO2 + Phosphatidylethanolamine (didodecanoyl, n-C12:0)  (cytosol)
   Genes: PA14_65500

9. Acylphosphatase (C12:0) (APH120), EC 3.6.1.7
   Dodecanoly-phosphate (n-C12:0) + H2O => Dodecanoate (n-C12:0) + 2 H+ + Phosphate  (cytosol)
   Genes: PA14_51920

10. Acyl-(acyl carrier protein):phosphate acyltransferase (C14:0) (ACPPAT140), EC 2.3.1.15
   H+ + Myristoyl-ACP (n-C14:0ACP) + Phosphate => Acyl carrier protein + Tetradecanoyl-phosphate (n-C14:0)  (cytosol)
   Genes: PA14_25670 and PA14_25640

11. Acyl-phosphate:glycerol-3-phosphate acyltransferase (C14:0) (APG3PAT140), EC 2.3.1.15
   Glycerol 3-phosphate + Tetradecanoyl-phosphate (n-C14:0) => 1-tetradecanoyl-sn-glycerol 3-phosphate + H+ + Phosphate  (cytosol)
   Genes: PA14_07580

12. 1-tetradecanoyl-sn-glycerol 3-phosphate O-acyltransferase (n-C14:0) (AGPAT140), EC 2.3.1.51
   1-tetradecanoyl-sn-glycerol 3-phosphate + Myristoyl-ACP (n-C14:0ACP) => Acyl carrier protein + 1,2-ditetradecanoyl-sn-glycerol 3-phosphate  (cytosol)
   Genes: PA14_00060 or PA14_56570

13. CDP-diacylglycerol synthetase (n-C14:0) (DASYN140), EC 2.7.7.41
   CTP + H+ + 1,2-ditetradecanoyl-sn-glycerol 3-phosphate => CDP-1,2-ditetradecanoylglycerol + Diphosphate  (cytosol)
   Genes: PA14_17120

14. Phosphatidylglycerol synthase (n-C14:0) (PGSA140), EC 2.7.8.5
   CDP-1,2-ditetradecanoylglycerol + Glycerol 3-phosphate => CMP + H+ + Phosphatidylglycerophosphate (ditetradecanoyl, n-C14:0)  (cytosol)
   Genes: PA14_30670

15. Phosphatidylserine syntase (n-C14:0) (PSSA140), EC 2.7.8.8
   CDP-1,2-ditetradecanoylglycerol + L-Serine => CMP + H+ + Phosphatidylserine (ditetradecanoyl, n-C14:0)  (cytosol)
   Genes: PA14_62120

16. Phosphatidylserine decarboxylase (n-C14:0) (PSD140), EC 4.1.1.65
   Phosphatidylserine (ditetradecanoyl, n-C14:0) + H+ => CO2 + Phosphatidylethanolamine (ditetradecanoyl, n-C14:0)  (cytosol)
   Genes: PA14_65500

17. Acylphosphatase (C14:0) (APH140), EC 3.6.1.7
   H2O + Tetradecanoyl-phosphate (n-C14:0) => 2 H+ + Phosphate + Tetradecanoate (n-C14:0)  (cytosol)
   Genes: PA14_51920

18. Acyl-(acyl carrier protein):phosphate acyltransferase (C14:1) (ACPPAT141), EC 2.3.1.15
   H+ + Phosphate + Cis-tetradec-7-enoyl-[acyl-carrier protein] (n-C14:1) => Acyl carrier protein + Tetradecanoyl-phosphate (n-C14:1)  (cytosol)
   Genes: PA14_25670 and PA14_25640

19. Acyl-phosphate:glycerol-3-phosphate acyltransferase (C14:1) (APG3PAT141), EC 2.3.1.15
   Glycerol 3-phosphate + Tetradecanoyl-phosphate (n-C14:1) => 1-tetradec-7-enoyl-sn-glycerol 3-phosphate + H+ + Phosphate  (cytosol)
   Genes: PA14_07580

20. 1-tetradec-7-enoyl-sn-glycerol 3-phosphate O-acyltransferase (n-C14:1) (AGPAT141), EC 2.3.1.51
   1-tetradec-7-enoyl-sn-glycerol 3-phosphate + Cis-tetradec-7-enoyl-[acyl-carrier protein] (n-C14:1) => Acyl carrier protein + 1,2-ditetradec-7-enoyl-sn-glycerol 3-phosphate  (cytosol)
   Genes: PA14_00060 or PA14_56570

21. CDP-diacylglycerol synthetase (n-C14:1) (DASYN141), EC 2.7.7.41
   CTP + H+ + 1,2-ditetradec-7-enoyl-sn-glycerol 3-phosphate => CDP-1,2-ditetradec-7-enoylglycerol + Diphosphate  (cytosol)
   Genes: PA14_17120

22. Phosphatidylglycerol synthase (n-C14:1) (PGSA141), EC 2.7.8.5
   CDP-1,2-ditetradec-7-enoylglycerol + Glycerol 3-phosphate => CMP + H+ + Phosphatidylglycerophosphate (ditetradec-7-enoyl, n-C14:1)  (cytosol)
   Genes: PA14_30670

23. Phosphatidylserine syntase (n-C14:1) (PSSA141), EC 2.7.8.8
   CDP-1,2-ditetradec-7-enoylglycerol + L-Serine => CMP + H+ + Phosphatidylserine (ditetradec-7-enoyl, n-C14:1)  (cytosol)
   Genes: PA14_62120

24. Phosphatidylserine decarboxylase (n-C14:1) (PSD141), EC 4.1.1.65
   Phosphatidylserine (ditetradec-7-enoyl, n-C14:1) + H+ => CO2 + Phosphatidylethanolamine (ditetradec-7-enoyl, n-C14:1)  (cytosol)
   Genes: PA14_65500

25. Acylphosphatase (C14:1) (APH141), EC 3.6.1.7
   H2O + Tetradecanoyl-phosphate (n-C14:1) => 2 H+ + Phosphate + Tetradecenoate (n-C14:1)  (cytosol)
   Genes: PA14_51920

26. Acyl-(acyl carrier protein):phosphate acyltransferase (C16:0) (ACPPAT160), EC 2.3.1.15
   H+ + Palmitoyl-ACP (n-C16:0ACP) + Phosphate => Acyl carrier protein + Hexadecanoyl-phosphate (n-C16:0)  (cytosol)
   Genes: PA14_25670 and PA14_25640

27. Acyl-phosphate:glycerol-3-phosphate acyltransferase (C16:0) (APG3PAT160), EC 2.3.1.15
   Glycerol 3-phosphate + Hexadecanoyl-phosphate (n-C16:0) => 1-hexadecanoyl-sn-glycerol 3-phosphate + H+ + Phosphate  (cytosol)
   Genes: PA14_07580

28. 1-hexadecanoyl-sn-glycerol 3-phosphate O-acyltransferase (n-C16:0) (AGPAT160), EC 2.3.1.51
   1-hexadecanoyl-sn-glycerol 3-phosphate + Palmitoyl-ACP (n-C16:0ACP) => Acyl carrier protein + 1,2-dihexadecanoyl-sn-glycerol 3-phosphate  (cytosol)
   Genes: PA14_00060 or PA14_56570

29. CDP-diacylglycerol synthetase (n-C16:0) (DASYN160), EC 2.7.7.41
   CTP + H+ + 1,2-dihexadecanoyl-sn-glycerol 3-phosphate => CDP-1,2-dihexadecanoylglycerol + Diphosphate  (cytosol)
   Genes: PA14_17120

30. Phosphatidylglycerol synthase (n-C16:0) (PGSA160), EC 2.7.8.5
   CDP-1,2-dihexadecanoylglycerol + Glycerol 3-phosphate => CMP + H+ + Phosphatidylglycerophosphate (dihexadecanoyl, n-C16:0)  (cytosol)
   Genes: PA14_30670

31. Phosphatidylglycerol phosphate phosphatase (n-C16:0) (PGPP160), EC 3.1.3.27
   H2O + Phosphatidylglycerophosphate (dihexadecanoyl, n-C16:0) => Phosphatidylglycerol (dihexadecanoyl, n-C16:0) + Phosphate  (cytosol)
   Genes: PA14_11470

32. cardiolipin synthase (periplasmic, n-C16:0) (rxn08229), EC 2.7.8.-
   2 Phosphatidylglycerol (dihexadecanoyl, n-C16:0) <=> Glycerol + Cardiolipin (tetrahexadecanoyl, n-C16:0)  (cytosol)
   Genes: PA14_36690 or PA14_71220

33. cardiolipin synthase (periplasmic, n-C16:1) (rxn08230), EC 2.7.8.-
   2 Phosphatidylglycerol (dihexadec-9-enoyl, n-C16:1) <=> Glycerol + Cardiolipin (tetrahexadec-9-enoyl, n-C16:1)  (cytosol)
   Genes: PA14_36690 or PA14_71220

34. cardiolipin synthase (periplasmic, n-C18:0) (rxn08231), EC 2.7.8.-
   2 Phosphatidylglycerol (dioctadecanoyl, n-C18:0) <=> Glycerol + Cardiolipin (tetraoctadecanoyl, n-C18:0)  (cytosol)
   Genes: PA14_36690 or PA14_71220

35. cardiolipin synthase (periplasmic, n-C18:1) (rxn08232), EC 2.7.8.-
   2 Phosphatidylglycerol (dioctadec-11-enoyl, n-C18:1) <=> Glycerol + Cardiolipin (tetraoctadec-11-enoyl, n-C18:1)  (cytosol)
   Genes: PA14_36690 or PA14_71220

36. Phosphatidylserine syntase (n-C16:0) (PSSA160), EC 2.7.8.8
   CDP-1,2-dihexadecanoylglycerol + L-Serine => CMP + H+ + Phosphatidylserine (dihexadecanoyl, n-C16:0)  (cytosol)
   Genes: PA14_62120

37. Phosphatidylserine decarboxylase (n-C16:0) (PSD160), EC 4.1.1.65
   H+ + Phosphatidylserine (dihexadecanoyl, n-C16:0) => CO2 + Phosphatidylethanolamine (dihexadecanoyl, n-C16:0)  (cytosol)
   Genes: PA14_65500

38. Acylphosphatase (C16:0) (APH160), EC 3.6.1.7
   H2O + Hexadecanoyl-phosphate (n-C16:0) => 2 H+ + Hexadecanoate (n-C16:0) + Phosphate  (cytosol)
   Genes: PA14_51920

39. Acyl-(acyl carrier protein):phosphate acyltransferase (C16:1) (ACPPAT161), EC 2.3.1.15
   H+ + Cis-hexadec-9-enoyl-[acyl-carrier protein] (n-C16:1) + Phosphate => Acyl carrier protein + Hexadecanoyl-phosphate (n-C16:1)  (cytosol)
   Genes: PA14_25670 and PA14_25640

40. Acyl-phosphate:glycerol-3-phosphate acyltransferase (C16:1) (APG3PAT161), EC 2.3.1.15
   Glycerol 3-phosphate + Hexadecanoyl-phosphate (n-C16:1) => 1-hexadec-9-enoyl-sn-glycerol 3-phosphate + H+ + Phosphate  (cytosol)
   Genes: PA14_07580

41. 1-hexadec-7-enoyl-sn-glycerol 3-phosphate O-acyltransferase (n-C16:1) (AGPAT161), EC 2.3.1.51
   1-hexadec-9-enoyl-sn-glycerol 3-phosphate + Cis-hexadec-9-enoyl-[acyl-carrier protein] (n-C16:1) => Acyl carrier protein + 1,2-dihexadec-9-enoyl-sn-glycerol 3-phosphate  (cytosol)
   Genes: PA14_00060 or PA14_56570

42. CDP-diacylglycerol synthetase (n-C16:1) (DASYN161), EC 2.7.7.41
   CTP + H+ + 1,2-dihexadec-9-enoyl-sn-glycerol 3-phosphate => CDP-1,2-dihexadec-9-enoylglycerol + Diphosphate  (cytosol)
   Genes: PA14_17120

43. Phosphatidylglycerol synthase (n-C16:1) (PGSA161), EC 2.7.8.5
   CDP-1,2-dihexadec-9-enoylglycerol + Glycerol 3-phosphate => CMP + H+ + Phosphatidylglycerophosphate (dihexadec-9-enoyl, n-C16:1)  (cytosol)
   Genes: PA14_30670

44. Phosphatidylglycerol phosphate phosphatase (n-C16:1) (PGPP161), EC 3.1.3.27
   H2O + Phosphatidylglycerophosphate (dihexadec-9-enoyl, n-C16:1) => Phosphatidylglycerol (dihexadec-9-enoyl, n-C16:1) + Phosphate  (cytosol)
   Genes: PA14_11470

45. Phosphatidylserine syntase (n-C16:1) (PSSA161), EC 2.7.8.8
   CDP-1,2-dihexadec-9-enoylglycerol + L-Serine => CMP + H+ + Phosphatidylserine (dihexadec-9-enoyl, n-C16:1)  (cytosol)
   Genes: PA14_62120

46. Phosphatidylserine decarboxylase (n-C16:1) (PSD161), EC 4.1.1.65
   H+ + Phosphatidylserine (dihexadec-9-enoyl, n-C16:1) => CO2 + Phosphatidylethanolamine (dihexadec-9enoyl, n-C16:1)  (cytosol)
   Genes: PA14_65500

47. Phosphatidate phosphatase (n-C16:1) (PAPA161)
   H2O + 1,2-dihexadec-9-enoyl-sn-glycerol 3-phosphate => 1,2-Diacyl-sn-glycerol (dihexadec-9-enoyl, n-C16:1) + Phosphate  (cytosol)

48. Diacylglycerol kinase (n-C16:1) (DAGK161), EC 2.7.1.107
   1,2-Diacyl-sn-glycerol (dihexadec-9-enoyl, n-C16:1) + ATP => ADP + H+ + 1,2-dihexadec-9-enoyl-sn-glycerol 3-phosphate  (cytosol)
   Genes: PA14_17675

49. Acylphosphatase (C16:1) (APH161), EC 3.6.1.7
   H2O + Hexadecanoyl-phosphate (n-C16:1) => 2 H+ + Hexadecenoate (n-C16:1) + Phosphate  (cytosol)
   Genes: PA14_51920

50. Acyl-(acyl carrier protein):phosphate acyltransferase (C18:0) (ACPPAT180), EC 2.3.1.15
   H+ + Octadecanoyl-ACP (n-C18:0ACP) + Phosphate => Acyl carrier protein + Octadecanoyl-phosphate (n-C18:0)  (cytosol)
   Genes: PA14_25670 and PA14_25640

51. Acyl-phosphate:glycerol-3-phosphate acyltransferase (C18:0) (APG3PAT180), EC 2.3.1.15
   Glycerol 3-phosphate + Octadecanoyl-phosphate (n-C18:0) => 1-octadecanoyl-sn-glycerol 3-phosphate + H+ + Phosphate  (cytosol)
   Genes: PA14_07580

52. 1-octadecanoyl-sn-glycerol 3-phosphate O-acyltransferase (n-C18:0) (AGPAT180), EC 2.3.1.51
   1-octadecanoyl-sn-glycerol 3-phosphate + Octadecanoyl-ACP (n-C18:0ACP) => Acyl carrier protein + 1,2-dioctadecanoyl-sn-glycerol 3-phosphate  (cytosol)
   Genes: PA14_00060 or PA14_56570

53. CDP-diacylglycerol synthetase (n-C18:0) (DASYN180), EC 2.7.7.41
   CTP + H+ + 1,2-dioctadecanoyl-sn-glycerol 3-phosphate => CDP-1,2-dioctadecanoylglycerol + Diphosphate  (cytosol)
   Genes: PA14_17120

54. Phosphatidylglycerol synthase (n-C18:0) (PGSA180), EC 2.7.8.5
   CDP-1,2-dioctadecanoylglycerol + Glycerol 3-phosphate => CMP + H+ + Phosphatidylglycerophosphate (dioctadecanoyl, n-C18:0)  (cytosol)
   Genes: PA14_30670

55. Phosphatidylglycerol phosphate phosphatase (n-C18:0) (PGPP180), EC 3.1.3.27
   H2O + Phosphatidylglycerophosphate (dioctadecanoyl, n-C18:0) => Phosphatidylglycerol (dioctadecanoyl, n-C18:0) + Phosphate  (cytosol)
   Genes: PA14_11470

56. Phosphatidylserine syntase (n-C18:0) (PSSA180), EC 2.7.8.8
   CDP-1,2-dioctadecanoylglycerol + L-Serine => CMP + H+ + Phosphatidylserine (dioctadecanoyl, n-C18:0)  (cytosol)
   Genes: PA14_62120

57. Phosphatidylserine decarboxylase (n-C18:0) (PSD180), EC 4.1.1.65
   H+ + Phosphatidylserine (dioctadecanoyl, n-C18:0) => CO2 + Phosphatidylethanolamine (dioctadecanoyl, n-C18:0)  (cytosol)
   Genes: PA14_65500

58. Acylphosphatase (C18:0) (APH180), EC 3.6.1.7
   H2O + Octadecanoyl-phosphate (n-C18:0) => 2 H+ + Octadecanoate (n-C18:0) + Phosphate  (cytosol)
   Genes: PA14_51920

59. Acyl-(acyl carrier protein):phosphate acyltransferase (C18:1) (ACPPAT181), EC 2.3.1.15
   H+ + Cis-octadec-11-enoyl-[acyl-carrier protein] (n-C18:1) + Phosphate => Acyl carrier protein + Octadecanoyl-phosphate (n-C18:1)  (cytosol)
   Genes: PA14_25670 and PA14_25640

60. Acyl-phosphate:glycerol-3-phosphate acyltransferase (C18:1) (APG3PAT181), EC 2.3.1.15
   Glycerol 3-phosphate + Octadecanoyl-phosphate (n-C18:1) => 1-octadec-11-enoyl-sn-glycerol 3-phosphate + H+ + Phosphate  (cytosol)
   Genes: PA14_07580

61. 1-octadec-7-enoyl-sn-glycerol 3-phosphate O-acyltransferase (n-C18:1) (AGPAT181), EC 2.3.1.51
   1-octadec-11-enoyl-sn-glycerol 3-phosphate + Cis-octadec-11-enoyl-[acyl-carrier protein] (n-C18:1) => Acyl carrier protein + 1,2-dioctadec-11-enoyl-sn-glycerol 3-phosphate  (cytosol)
   Genes: PA14_00060 or PA14_56570

62. CDP-diacylglycerol synthetase (n-C18:1) (DASYN181), EC 2.7.7.41
   CTP + H+ + 1,2-dioctadec-11-enoyl-sn-glycerol 3-phosphate => CDP-1,2-dioctadec-11-enoylglycerol + Diphosphate  (cytosol)
   Genes: PA14_17120

63. Phosphatidylglycerol synthase (n-C18:1) (PGSA181), EC 2.7.8.5
   CDP-1,2-dioctadec-11-enoylglycerol + Glycerol 3-phosphate => CMP + H+ + Phosphatidylglycerophosphate (dioctadec-11-enoyl, n-C18:1)  (cytosol)
   Genes: PA14_30670

64. Phosphatidylglycerol phosphate phosphatase (n-C18:1) (PGPP181), EC 3.1.3.27
   H2O + Phosphatidylglycerophosphate (dioctadec-11-enoyl, n-C18:1) => Phosphatidylglycerol (dioctadec-11-enoyl, n-C18:1) + Phosphate  (cytosol)
   Genes: PA14_11470

65. Phosphatidylserine syntase (n-C18:1) (PSSA181), EC 2.7.8.8
   CDP-1,2-dioctadec-11-enoylglycerol + L-Serine => CMP + H+ + Phosphatidylserine (dioctadec-11-enoyl, n-C18:1)  (cytosol)
   Genes: PA14_62120

66. Phosphatidylserine decarboxylase (n-C18:1) (PSD181), EC 4.1.1.65
   H+ + Phosphatidylserine (dioctadec-11-enoyl, n-C18:1) => CO2 + Phosphatidylethanolamine (dioctadec-11-enoyl, n-C18:1)  (cytosol)
   Genes: PA14_65500

67. Phosphatidate phosphatase (n-C18:1) (PAPA181)
   H2O + 1,2-dioctadec-11-enoyl-sn-glycerol 3-phosphate => 1,2-Diacyl-sn-glycerol (dioctadec-11-enoyl, n-C18:1) + Phosphate  (cytosol)

68. Diacylglycerol kinase (n-C18:1) (DAGK181), EC 2.7.1.107
   1,2-Diacyl-sn-glycerol (dioctadec-11-enoyl, n-C18:1) + ATP => ADP + H+ + 1,2-dioctadec-11-enoyl-sn-glycerol 3-phosphate  (cytosol)
   Genes: PA14_17675

69. Acylphosphatase (C18:1) (APH181), EC 3.6.1.7
   H2O + Octadecanoyl-phosphate (n-C18:1) => 2 H+ + Octadecenoate (n-C18:1) + Phosphate  (cytosol)
   Genes: PA14_51920

70. Diacylglycerol kinase (n-C12:0) (DAGK120), EC 2.7.1.107
   1,2-Diacyl-sn-glycerol (didodecanoyl, n-C12:0) + ATP => ADP + H+ + 1,2-didodecanoyl-sn-glycerol 3-phosphate  (cytosol)
   Genes: PA14_17675

71. Diacylglycerol kinase (n-C14:0) (DAGK140), EC 2.7.1.107
   1,2-Diacyl-sn-glycerol (ditetradecanoyl, n-C14:0) + ATP => ADP + H+ + 1,2-ditetradecanoyl-sn-glycerol 3-phosphate  (cytosol)
   Genes: PA14_17675

72. Diacylglycerol kinase (n-C14:1) (DAGK141), EC 2.7.1.107
   1,2-Diacyl-sn-glycerol (ditetradec-7-enoyl, n-C14:1) + ATP => ADP + H+ + 1,2-ditetradec-7-enoyl-sn-glycerol 3-phosphate  (cytosol)
   Genes: PA14_17675

73. Diacylglycerol kinase (n-C16:0) (DAGK160), EC 2.7.1.107
   1,2-Diacyl-sn-glycerol (dihexadecanoyl, n-C16:0) + ATP => ADP + H+ + 1,2-dihexadecanoyl-sn-glycerol 3-phosphate  (cytosol)
   Genes: PA14_17675

74. Diacylglycerol kinase (n-C18:0) (DAGK180), EC 2.7.1.107
   1,2-Diacyl-sn-glycerol (dioctadecanoyl, n-C18:0) + ATP => ADP + H+ + 1,2-dioctadecanoyl-sn-glycerol 3-phosphate  (cytosol)
   Genes: PA14_17675

75. Glycerophosphodiester phosphodiesterase (Glycerophosphocholine) (GPDDA1), EC 3.1.4.46, 3.1.4.2
   Sn-Glycero-3-phosphocholine + H2O => Choline + Glycerol 3-phosphate + H+  (cytosol)
   Genes: PA14_25400 or PA14_34250 or PA14_63330

76. rPY00214, EC 2.7.8.24
   CDP-diacylglycerol + Choline => CMP + Lecithin + H+  (cytosol)
   Genes: PA14_14110

77. rPY00215, EC 3.1.4.4
   Lecithin + H2O => 1,2-diacyl-sn-glycerol 3-phosphate + Choline  (cytosol)
   Genes: PA14_18970

78. Glycerol-3-phosphate acyltransferase (C12:0) (G3PAT120), EC 2.3.1.15
   Dodecanoyl-ACP (n-C12:0ACP) + Glycerol 3-phosphate => 1-dodecanoyl-sn-glycerol 3-phosphate + Acyl carrier protein  (cytosol)
   Genes: PA14_16860

79. Glycerol-3-phosphate acyltransferase (C14:0) (G3PAT140), EC 2.3.1.15
   Glycerol 3-phosphate + Myristoyl-ACP (n-C14:0ACP) => 1-tetradecanoyl-sn-glycerol 3-phosphate + Acyl carrier protein  (cytosol)
   Genes: PA14_16860

80. Glycerol-3-phosphate acyltransferase (C14:1) (G3PAT141), EC 2.3.1.15
   Glycerol 3-phosphate + Cis-tetradec-7-enoyl-[acyl-carrier protein] (n-C14:1) => 1-tetradec-7-enoyl-sn-glycerol 3-phosphate + Acyl carrier protein  (cytosol)
   Genes: PA14_16860

81. Glycerol-3-phosphate acyltransferase (C16:0) (G3PAT160), EC 2.3.1.15
   Glycerol 3-phosphate + Palmitoyl-ACP (n-C16:0ACP) => 1-hexadecanoyl-sn-glycerol 3-phosphate + Acyl carrier protein  (cytosol)
   Genes: PA14_16860

82. Glycerol-3-phosphate acyltransferase (C16:1) (G3PAT161), EC 2.3.1.15
   Glycerol 3-phosphate + Cis-hexadec-9-enoyl-[acyl-carrier protein] (n-C16:1) => 1-hexadec-9-enoyl-sn-glycerol 3-phosphate + Acyl carrier protein  (cytosol)
   Genes: PA14_16860

83. Glycerol-3-phosphate acyltransferase (C18:0) (G3PAT180), EC 2.3.1.15
   Glycerol 3-phosphate + Octadecanoyl-ACP (n-C18:0ACP) => 1-octadecanoyl-sn-glycerol 3-phosphate + Acyl carrier protein  (cytosol)
   Genes: PA14_16860

84. Glycerol-3-phosphate acyltransferase (C18:1) (G3PAT181), EC 2.3.1.15
   Glycerol 3-phosphate + Cis-octadec-11-enoyl-[acyl-carrier protein] (n-C18:1) => 1-octadec-11-enoyl-sn-glycerol 3-phosphate + Acyl carrier protein  (cytosol)
   Genes: PA14_16860

85. Glycerophosphodiester phosphodiesterase (Glycerophosphocholine) (GPDDA1pp), EC 3.1.4.46, 3.1.4.2
   Sn-Glycero-3-phosphocholine + H2O => Choline + Glycerol 3-phosphate + H+  (periplasm)
   Genes: PA14_04550

86. Glycerophosphodiester phosphodiesterase (Glycerophosphoserine) (GPDDA3), EC 3.1.4.46
   Glycerophosphoserine + H2O => Glycerol 3-phosphate + H+ + L-Serine  (cytosol)
   Genes: PA14_25400 or PA14_34250 or PA14_63330

87. Glycerophosphodiester phosphodiesterase (Glycerophosphoserine) (GPDDA3pp), EC 3.1.4.46
   Glycerophosphoserine + H2O => Glycerol 3-phosphate + H+ + L-Serine  (periplasm)
   Genes: PA14_04550

88. Glycerophosphodiester phosphodiesterase (Glycerophosphoglycerol) (GPDDA4), EC 3.1.4.46
   Glycerophosphoglycerol + H2O => Glycerol + Glycerol 3-phosphate + H+  (cytosol)
   Genes: PA14_25400 or PA14_34250 or PA14_63330

89. Glycerophosphodiester phosphodiesterase (Glycerophosphoinositol) (GPDDA5), EC 3.1.4.44, 3.1.4.46
   Sn-Glycero-3-phospho-1-inositol + H2O => Glycerol 3-phosphate + H+ + Myo-Inositol  (cytosol)
   Genes: PA14_25400 or PA14_34250 or PA14_63330

90. Glycerophosphodiester phosphodiesterase (Glycerophosphoinositol) (GPDDA5pp), EC 3.1.4.44, 3.1.4.46
   Sn-Glycero-3-phospho-1-inositol + H2O => Glycerol 3-phosphate + H+ + Myo-Inositol  (periplasm)
   Genes: PA14_04550

91. Lysophospholipase L1 (2-acylglycerophosphotidate, n-C12:0) (periplasm) (LPLIPAL1A120pp), EC 3.1.1.5, 3.1.2.-
   1-dodecanoyl-sn-glycerol 3-phosphate + H2O => Dodecanoate (n-C12:0) + Glycerol 3-phosphate + H+  (periplasm)
   Genes: PA14_27160

92. Lysophospholipase L1 (2-acylglycerophosphotidate, n-C14:0) (periplasm) (LPLIPAL1A140pp), EC 3.1.1.5, 3.1.2.-
   1-tetradecanoyl-sn-glycerol 3-phosphate + H2O => Glycerol 3-phosphate + H+ + Tetradecanoate (n-C14:0)  (periplasm)
   Genes: PA14_27160

93. Lysophospholipase L1 (2-acylglycerophosphotidate, n-C14:1) (periplasm) (LPLIPAL1A141pp), EC 3.1.1.5, 3.1.2.-
   1-tetradec-7-enoyl-sn-glycerol 3-phosphate + H2O => Glycerol 3-phosphate + H+ + Tetradecenoate (n-C14:1)  (periplasm)
   Genes: PA14_27160

94. Lysophospholipase L1 (2-acylglycerophosphotidate, n-C16:0) (periplasm) (LPLIPAL1A160pp), EC 3.1.1.5, 3.1.2.-
   1-hexadecanoyl-sn-glycerol 3-phosphate + H2O => Glycerol 3-phosphate + H+ + Hexadecanoate (n-C16:0)  (periplasm)
   Genes: PA14_27160

95. Lysophospholipase L1 (2-acylglycerophosphotidate, n-C16:1) (periplasm) (LPLIPAL1A161pp), EC 3.1.1.5, 3.1.2.-
   1-hexadec-9-enoyl-sn-glycerol 3-phosphate + H2O => Glycerol 3-phosphate + H+ + Hexadecenoate (n-C16:1)  (periplasm)
   Genes: PA14_27160

96. Lysophospholipase L1 (2-acylglycerophosphotidate, n-C18:0) (periplasm) (LPLIPAL1A180pp), EC 3.1.1.5, 3.1.2.-
   1-octadecanoyl-sn-glycerol 3-phosphate + H2O => Glycerol 3-phosphate + H+ + Octadecanoate (n-C18:0)  (periplasm)
   Genes: PA14_27160

97. Lysophospholipase L1 (2-acylglycerophosphotidate, n-C18:1) (periplasm) (LPLIPAL1A181pp), EC 3.1.1.5, 3.1.2.-
   1-octadec-11-enoyl-sn-glycerol 3-phosphate + H2O => Glycerol 3-phosphate + H+ + Octadecenoate (n-C18:1)  (periplasm)
   Genes: PA14_27160

98. Lysophospholipase L1 (2-acylglycerophosphoglycerol, n-C12:0) (periplasm) (LPLIPAL1G120pp), EC 3.1.1.5, 3.1.2.-
   1-Acyl-sn-glycero-3-phosphoglycerol (n-C12:0) + H2O => Dodecanoate (n-C12:0) + Glycerophosphoglycerol + H+  (periplasm)
   Genes: PA14_27160

99. Glycerophosphodiester phosphodiesterase (Glycerophosphoglycerol) (GPDDA4pp), EC 3.1.4.46
   Glycerophosphoglycerol + H2O => Glycerol + Glycerol 3-phosphate + H+  (periplasm)
   Genes: PA14_04550

100. Cardiolipin synthase (periplasmic, n-C12:0) (CLPNS120pp), EC 2.7.8.-
   2 Phosphatidylglycerol (didodecanoyl, n-C12:0) <=> Cardiolipin (tetradodecanoyl, n-C12:0) + Glycerol  (periplasm)
   Genes: PA14_71220 or PA14_36690 or PA14_70110

101. Cardiolipin hydrolase (periplasm, n-C12:0) (CLPNH120pp)
   Cardiolipin (tetradodecanoyl, n-C12:0) + H2O => H+ + 1,2-didodecanoyl-sn-glycerol 3-phosphate + Phosphatidylglycerol (didodecanoyl, n-C12:0)  (periplasm)

102. Cardiolipin synthase (periplasmic, n-C14:0) (CLPNS140pp), EC 2.7.8.-
   2 Phosphatidylglycerol (ditetradecanoyl, n-C14:0) <=> Cardiolipin (tetratetradecanoyl, n-C14:0) + Glycerol  (periplasm)
   Genes: PA14_71220 or PA14_36690 or PA14_70110

103. Cardiolipin hydrolase (periplasm, n-C14:0) (CLPNH140pp)
   Cardiolipin (tetratetradecanoyl, n-C14:0) + H2O => H+ + 1,2-ditetradecanoyl-sn-glycerol 3-phosphate + Phosphatidylglycerol (ditetradecanoyl, n-C14:0)  (periplasm)

104. Cardiolipin synthase (periplasmic, n-C14:1) (CLPNS141pp), EC 2.7.8.-
   2 Phosphatidylglycerol (ditetradec-7-enoyl, n-C14:1) <=> Cardiolipin (tetratetradec-7-enoyl, n-C14:1) + Glycerol  (periplasm)
   Genes: PA14_71220 or PA14_36690 or PA14_70110

105. Cardiolipin hydrolase (periplasm, n-C14:1) (CLPNH141pp)
   Cardiolipin (tetratetradec-7-enoyl, n-C14:1) + H2O => H+ + 1,2-ditetradec-7-enoyl-sn-glycerol 3-phosphate + Phosphatidylglycerol (ditetradec-7-enoyl, n-C14:1)  (periplasm)

106. Cardiolipin synthase (periplasmic, n-C16:0) (CLPNS160pp), EC 2.7.8.-
   2 Phosphatidylglycerol (dihexadecanoyl, n-C16:0) <=> Cardiolipin (tetrahexadecanoyl, n-C16:0) + Glycerol  (periplasm)
   Genes: PA14_71220 or PA14_36690 or PA14_70110

107. Cardiolipin hydrolase (periplasm, n-C16:0) (CLPNH160pp)
   Cardiolipin (tetrahexadecanoyl, n-C16:0) + H2O => H+ + 1,2-dihexadecanoyl-sn-glycerol 3-phosphate + Phosphatidylglycerol (dihexadecanoyl, n-C16:0)  (periplasm)

108. Phospholipase A2 (phosphatidylglycerol, n-C16:0) (periplasm) (PLIPA2G160pp)
   H2O + Phosphatidylglycerol (dihexadecanoyl, n-C16:0) => 1-Acyl-sn-glycero-3-phosphoglycerol (n-C16:0) + H+ + Hexadecanoate (n-C16:0)  (periplasm)

109. Lysophospholipase L1 (2-acylglycerophosphoglycerol, n-C16:0) (periplasm) (LPLIPAL1G160pp), EC 3.1.1.5, 3.1.2.-
   1-Acyl-sn-glycero-3-phosphoglycerol (n-C16:0) + H2O => Glycerophosphoglycerol + H+ + Hexadecanoate (n-C16:0)  (periplasm)
   Genes: PA14_27160

110. Cardiolipin synthase (periplasmic, n-C16:1) (CLPNS161pp), EC 2.7.8.-
   2 Phosphatidylglycerol (dihexadec-9-enoyl, n-C16:1) <=> Cardiolipin (tetrahexadec-9-enoyl, n-C16:1) + Glycerol  (periplasm)
   Genes: PA14_71220 or PA14_36690 or PA14_70110

111. Cardiolipin hydrolase (periplasm, n-C16:1) (CLPNH161pp)
   Cardiolipin (tetrahexadec-9-enoyl, n-C16:1) + H2O => H+ + 1,2-dihexadec-9-enoyl-sn-glycerol 3-phosphate + Phosphatidylglycerol (dihexadec-9-enoyl, n-C16:1)  (periplasm)

112. Cardiolipin synthase (periplasmic, n-C18:0) (CLPNS180pp), EC 2.7.8.-
   2 Phosphatidylglycerol (dioctadecanoyl, n-C18:0) <=> Cardiolipin (tetraoctadecanoyl, n-C18:0) + Glycerol  (periplasm)
   Genes: PA14_71220 or PA14_36690 or PA14_70110

113. Cardiolipin hydrolase (periplasm, n-C18:0) (CLPNH180pp)
   Cardiolipin (tetraoctadecanoyl, n-C18:0) + H2O => H+ + 1,2-dioctadecanoyl-sn-glycerol 3-phosphate + Phosphatidylglycerol (dioctadecanoyl, n-C18:0)  (periplasm)

114. Cardiolipin synthase (periplasmic, n-C18:1) (CLPNS181pp), EC 2.7.8.-
   2 Phosphatidylglycerol (dioctadec-11-enoyl, n-C18:1) <=> Cardiolipin (tetraoctadec-11-enoyl, n-C18:1) + Glycerol  (periplasm)
   Genes: PA14_71220 or PA14_36690 or PA14_70110

115. Cardiolipin hydrolase (periplasm, n-C18:1) (CLPNH181pp)
   Cardiolipin (tetraoctadec-11-enoyl, n-C18:1) + H2O => H+ + 1,2-dioctadec-11-enoyl-sn-glycerol 3-phosphate + Phosphatidylglycerol (dioctadec-11-enoyl, n-C18:1)  (periplasm)

116. Lysophospholipase L2 (2-acylglycerophosphoethanolamine, n-C16:0) (LPLIPAL2E160), EC 3.1.1.5
   2-Acyl-sn-glycero-3-phosphoethanolamine (n-C16:0) + H2O => Sn-Glycero-3-phosphoethanolamine + H+ + Hexadecanoate (n-C16:0)  (cytosol)
   Genes: PA14_21320

117. Glycerophosphodiester phosphodiesterase (Glycerophosphoethanolamine) (GPDDA2), EC 3.1.4.46, 3.1.4.2
   Sn-Glycero-3-phosphoethanolamine + H2O => Ethanolamine + Glycerol 3-phosphate + H+  (cytosol)
   Genes: PA14_25400

118. Lysophospholipase L2 (2-acylglycerophosphoethanolamine, n-C18:0) (LPLIPAL2E180), EC 3.1.1.5
   2-Acyl-sn-glycero-3-phosphoethanolamine (n-C18:0) + H2O => Sn-Glycero-3-phosphoethanolamine + H+ + Octadecanoate (n-C18:0)  (cytosol)
   Genes: PA14_21320

119. Phosphatidylglycerol phosphate phosphatase (periplasm, n-C14:0) (PGPP120pp), EC 3.1.3.27
   H2O + Phosphatidylglycerophosphate (didodecanoyl, n-C12:0) => Phosphatidylglycerol (didodecanoyl, n-C12:0) + Phosphate  (periplasm)
   Genes: PA14_11470

120. Phosphatidylglycerol phosphate phosphatase (periplasm, n-C14:0) (PGPP140pp), EC 3.1.3.27
   H2O + Phosphatidylglycerophosphate (ditetradecanoyl, n-C14:0) => Phosphatidylglycerol (ditetradecanoyl, n-C14:0) + Phosphate  (periplasm)
   Genes: PA14_11470

121. Phosphatidylglycerol phosphate phosphatase (periplasm, n-C14:1) (PGPP141pp), EC 3.1.3.27
   H2O + Phosphatidylglycerophosphate (ditetradec-7-enoyl, n-C14:1) => Phosphatidylglycerol (ditetradec-7-enoyl, n-C14:1) + Phosphate  (periplasm)
   Genes: PA14_11470

122. Phosphatidylglycerol phosphate phosphatase (periplasm, n-C16:0) (PGPP160pp), EC 3.1.3.27
   H2O + Phosphatidylglycerophosphate (dihexadecanoyl, n-C16:0) => Phosphatidylglycerol (dihexadecanoyl, n-C16:0) + Phosphate  (periplasm)
   Genes: PA14_11470

123. Phosphatidylglycerol phosphate phosphatase (periplasm, n-C16:1) (PGPP161pp), EC 3.1.3.27
   H2O + Phosphatidylglycerophosphate (dihexadec-9-enoyl, n-C16:1) => Phosphatidylglycerol (dihexadec-9-enoyl, n-C16:1) + Phosphate  (periplasm)
   Genes: PA14_11470

124. Phosphatidylglycerol phosphate phosphatase (periplasm, n-C18:0) (PGPP180pp), EC 3.1.3.27
   H2O + Phosphatidylglycerophosphate (dioctadecanoyl, n-C18:0) => Phosphatidylglycerol (dioctadecanoyl, n-C18:0) + Phosphate  (periplasm)
   Genes: PA14_11470

125. Phosphatidylglycerol phosphate phosphatase (periplasm, n-C18:1) (PGPP181pp), EC 3.1.3.27
   H2O + Phosphatidylglycerophosphate (dioctadec-11-enoyl, n-C18:1) => Phosphatidylglycerol (dioctadec-11-enoyl, n-C18:1) + Phosphate  (periplasm)
   Genes: PA14_11470

126. Phospholipase A2 (phosphatidylethanolamine, n-C16:0) (periplasm) (PLIPA2E160pp)
   H2O + Phosphatidylethanolamine (dihexadecanoyl, n-C16:0) => 1-Acyl-sn-glycero-3-phosphoethanolamine (n-C16:0) + H+ + Hexadecanoate (n-C16:0)  (periplasm)

127. Lysophospholipase L1 (2-acylglycerophosphoethanolamine, n-C16:0) (periplasm) (LPLIPAL1E160pp), EC 3.1.1.5, 3.1.2.-
   1-Acyl-sn-glycero-3-phosphoethanolamine (n-C16:0) + H2O => Sn-Glycero-3-phosphoethanolamine + H+ + Hexadecanoate (n-C16:0)  (periplasm)
   Genes: PA14_27160

128. Glycerophosphodiester phosphodiesterase (Glycerophosphoethanolamine) (GPDDA2pp), EC 3.1.4.46, 3.1.4.2
   Sn-Glycero-3-phosphoethanolamine + H2O => Ethanolamine + Glycerol 3-phosphate + H+  (periplasm)
   Genes: PA14_04550

129. Phospholipase A2 (phosphatidylethanolamine, n-C18:0) (periplasm) (PLIPA2E180pp)
   H2O + Phosphatidylethanolamine (dioctadecanoyl, n-C18:0) => 1-Acyl-sn-glycero-3-phosphoethanolamine (n-C18:0) + H+ + Octadecanoate (n-C18:0)  (periplasm)

130. Lysophospholipase L1 (2-acylglycerophosphoethanolamine, n-C18:0) (periplasm) (LPLIPAL1E180pp), EC 3.1.1.5, 3.1.2.-
   1-Acyl-sn-glycero-3-phosphoethanolamine (n-C18:0) + H2O => Sn-Glycero-3-phosphoethanolamine + H+ + Octadecanoate (n-C18:0)  (periplasm)
   Genes: PA14_27160

131. rPY00165, EC 4.1.1.65
   H+ + ps160161 => pe160161 + CO2  (cytosol)
   Genes: PA14_65500

132. rPY00170, EC 4.1.1.65
   H+ + ps180181 => pe180181 + CO2  (cytosol)
   Genes: PA14_65500

133. rPY00184, EC 2.7.8.-
   2 pg160161 => clpn160161 + Glycerol  (cytosol)
   Genes: PA14_36690 or PA14_71220

134. rPY00183, EC 2.7.8.-
   2 pg180181 => clpn180181 + Glycerol  (cytosol)
   Genes: PA14_36690 or PA14_71220

135. sn-Glycerol-3-phosphate:NAD+ 2-oxidoreductase (rxn00611), EC 1.1.1.261, 1.1.1.94
   NADH + H+ + Dihydroxyacetone phosphate => NAD+ + Glycerol 3-phosphate  (cytosol)
   Genes: PA14_43640

136. Phospholipase A2 (phosphatidylethanolamine, n-C12:0) (periplasm) (PLIPA2E120pp)
   H2O + Phosphatidylethanolamine (didodecanoyl, n-C12:0) => 1-Acyl-sn-glycero-3-phosphoethanolamine (n-C12:0) + Dodecanoate (n-C12:0) + H+  (periplasm)

137. Lysophospholipase L1 (2-acylglycerophosphoethanolamine, n-C12:0) (periplasm) (LPLIPAL1E120pp), EC 3.1.1.5, 3.1.2.-
   1-Acyl-sn-glycero-3-phosphoethanolamine (n-C12:0) + H2O => Dodecanoate (n-C12:0) + Sn-Glycero-3-phosphoethanolamine + H+  (periplasm)
   Genes: PA14_27160

138. Phospholipase A2 (phosphatidylethanolamine, n-C16:1) (periplasm) (PLIPA2E161pp)
   H2O + Phosphatidylethanolamine (dihexadec-9enoyl, n-C16:1) => 1-Acyl-sn-glycero-3-phosphoethanolamine (n-C16:1) + H+ + Hexadecenoate (n-C16:1)  (periplasm)

139. Lysophospholipase L1 (2-acylglycerophosphoethanolamine, n-C16:1) (periplasm) (LPLIPAL1E161pp), EC 3.1.1.5, 3.1.2.-
   1-Acyl-sn-glycero-3-phosphoethanolamine (n-C16:1) + H2O => Sn-Glycero-3-phosphoethanolamine + H+ + Hexadecenoate (n-C16:1)  (periplasm)
   Genes: PA14_27160